queuosine biosynthesis in an organism or community that the file does not name
Subsystem of genome3 (anttonalberdi/metadeep), a genome-scale metabolic model of an organism or community that the file does not name. It holds 3 reactions and 3 genes.
The model file names no subsystems; reactions are grouped by the subsystem or pathway that their identifiers have in BiGG, VMH, KEGG or MetaCyc, so a group may be only a fragment of its pathway.

reaction | equation | compartment | EC | gene rule | PMID
tRNA-guanine transglycosylase | a guanine34 in tRNA + preQ1 <=> a 7-aminomethyl-7-deazaguanosine34 in tRNA + guanine | cytosol | - | NODE_13409_length_3507_cov_14.080823_4 | -
tRNA preQ134 S-adenosylmethionine ribosyltransferase-isomerase | S-adenosyl-L-methionine + a 7-aminomethyl-7-deazaguanosine34 in tRNA <=> an epoxyqueuosine34 in tRNA + adenine + L-methionine + H+ | cytosol | - | NODE_1904_length_14767_cov_13.167278_7 | -
epoxyqueuosine reductase | an epoxyqueuosine34 in tRNA + a reduced two electron carrier => a queuosine34 in tRNA + an oxidized electron carrier + H2O | cytosol | - | NODE_453_length_34468_cov_11.956877_25 | -

Genes: NODE_1904_length_14767_cov_13.167278_7, NODE_13409_length_3507_cov_14.080823_4, NODE_453_length_34468_cov_11.956877_25